Valine, leucine and isoleucine degradation in an organism or community that the file does not name
Subsystem of G177_carveme (liaochen1988/Deep_learning_metabolomics_Sergei), a genome-scale metabolic model of an organism or community that the file does not name. It holds 3 reactions and 1 gene.
The model file names no subsystems; reactions are grouped by the subsystem or pathway that their identifiers have in BiGG, VMH, KEGG or MetaCyc, so a group may be only a fragment of its pathway.

1. 2-oxoisovalerate dehydrogenase (acylating; 4-methyl-2-oxopentaoate) (OIVD1r), EC 1.2.1.25
   4-Methyl-2-oxopentanoate + CoA + NAD+ ⇌ CO2 + Isovaleryl-CoA + NADH  (cytosol)
   Genes: PFFPKHCH_00190
   Rhea 25177, 25178; KEGG R01651; MetaNetX MNXR102172

2. 2-oxoisovalerate dehydrogenase (acylating; 3-methyl-2-oxobutanoate) (OIVD2), EC 1.2.1.25
   3-Methyl-2-oxobutanoate + CoA + NAD+ → CO2 + Isobutyryl-CoA + NADH  (cytosol)
   Genes: PFFPKHCH_00190
   Rhea 13997, 13998; KEGG R01210; MetaNetX MNXR102173

3. 2-oxoisovalerate dehydrogenase (acylating; 3-methyl-2-oxopentanoate) (OIVD3), EC 1.2.1.25
   (S)-3-Methyl-2-oxopentanoate + CoA + NAD+ → 2-Methylbutanoyl-CoA + CO2 + NADH  (cytosol)
   Genes: PFFPKHCH_00190
   Rhea 30907, 30908; MetaNetX MNXR102174